A KEGG organism pathway
Organism: Streptomyces sp. CA-256286 (Prokaryotes > Bacteria > Actinomycetota > Streptomyces)
Genes are placed on KEGG's reference pathway by orthology. The organism may not use every step.
Only part of this genome's gene assignments is listed here.

[Genes]
  metH (JHY03_10910): 5-methyltetrahydrofolate--homocysteine methyltransferase [K00548; EC 2.1.1.13]

This pathway is Folate transport and metabolism - Streptomyces sp. CA-256286.
KEGG pathway stcz04981
Class: Organismal Systems > Digestive system
